One subsystem of blankName (saracardoso/Metabolic_Models), a genome-scale metabolic model of Homo sapiens: 9 reactions.

reaction | equation | compartment | EC | gene rule | PMID
MAR09725 | NADP+ [cytosol] + NADPH [nucleus] <=> NADP+ [nucleus] + NADPH [cytosol] | several | - | - | -
MAR00035 | (1aalpha,2beta,3alpha,11calpha)-1a,2,3,11c-tetrahydro-6,11-dimethylbenzo[6,7]phenanthro[3,4-b]oxirene-2,3-diol [cytosol] + (1R)-hydroxy-(2R)-glutathionyl-1,2-dihydronaphthalene [cytosol] + (1S)-hydroxy-(2S)-glutathionyl-1,2-dihydronaphthalene [cytosol] + 1,2-dihydroxy-3,4-epoxy-1,2,3,4-tetrahydronaphthalene [cytosol] + 1,2-naphthoquinone [cytosol] + 1,4-naphthoquinone [cytosol] + 1-naphthylamine [cytosol] + 1-nitro-5,6-dihydroxy-dihydronaphthalene [cytosol] + 1-nitro-5-glutathionyl-6-hydroxy-5,6-dihydronaphthalene [cytosol] + 1-nitro-5-hydroxy-6-glutathionyl-5,6-dihydronaphthalene [cytosol] + 1-nitro-7-glutathionyl-8-hydroxy-7,8-dihydronaphthalene [cytosol] + 1-nitro-7-hydroxy-8-glutathionyl-7,8-dihydronaphthalene [cytosol] + 2,2-dichloro-1,1-ethanediol [cytosol] + 2,3-dihydro-2-S-glutathionyl-3-hydroxy bromobenzene [cytosol] + 2-bromophenol [cytosol] + 3,4-dihydro-3-hydroxy-4-S-glutathionyl bromobenzene [cytosol] + 3-succinoylpyridine [cytosol] + 4-(methylnitrosamino)-1-(1-oxido-3-pyridinyl)-1-butanone [cytosol] + 4-(methylnitrosamino)-1-(3-pyridyl)-1-butanol glucuronide [cytosol] + 4-(methylnitrosamino)-1-(3-pyridyl-N-oxide)-1-butanol [cytosol] + 4,5-dihydro-4-hydroxy-5-S-glutathionyl-benzo[a]pyrene [cytosol] + 4-bromo-3,5-cyclohexadiene-1,2-dione [cytosol] + 6-[2,3-dihydroxy-1-(hydroxymethyl)propyl]-1,2-dihydro-7-hydroxy-9-methoxy-cyclopenta[c][1]benzopyran-3,4-dione [cytosol] + 7,8-dihydro-7-hydroxy-8-S-glutathionyl-benzo[a]pyrene [cytosol] + 7-hydroxymethyl-12-methylbenz[a]anthracene sulfate [cytosol] + 9-hydroxybenzo[a]pyrene-4,5-oxide [cytosol] + aflatoxin B1-endo-8,9-epoxide [cytosol] + aflatoxin B1-exo-8,9-epoxide-GSH [cytosol] + aflatoxin M1-8,9-epoxide [cytosol] + aflatoxin Q1 [cytosol] + benzo[a]pyrene-7,8-dihydrodiol-9,10-oxide [cytosol] + dichloroacetate [cytosol] + gamma-hydroxy-3-pyridinebutanoate [cytosol] + 2 hydrobromic acid [cytosol] + hydrochloride [cytosol] + nitrogen [cytosol] + NNAL-N-glucuronide [cytosol] + N-nitrosomethanamine [cytosol] + S-(1,2-dichlorovinyl)glutathione [cytosol] + S-(2,2-dichloro-1-hydroxy)ethyl glutathione [cytosol] + S-(2-hydroxyethyl)glutathione [cytosol] + trans-5,6-dihydro-5,6-dihydroxy-7,12-dimethylbenz[a]anthracene [cytosol] + trichloroethanol glucuronide [cytosol] => xenobiotics [extracellular] | several | - | - | -
MAR00036 | (11R)-HPETE [cytosol] + (13E)-11alpha-hydroxy-9,15-dioxoprost-13-enoate [cytosol] + (13E)-tetranor-16-carboxy-LTE4 [peroxisome] + (18R)-hydroxy-(5Z,8Z,11Z,14Z,16E)-eicosapentaenoic acid [cytosol] + 10,11-dihydro-12R-hydroxy-LTC4 [cytosol] + 10,11-dihydro-12R-hydroxy-LTC4 [mitochondria] + 10,11-dihydro-12R-hydroxy-LTC4 [peroxisome] + 10-HETE [cytosol] + 10-HETE [endoplasmic reticulum] + 10-hydroxy-octadec-(12Z)-enoate-9-beta-D-glucuronide [cytosol] + 10-hydroxy-octadec-(12Z)-enoate-9-beta-D-glucuronide [endoplasmic reticulum] + 11,12,15-THETA [cytosol] + 11,12-DHET [cytosol] + 11,12-dihydroxy-(5E,7E,9E,14Z)-eicosatetraenoate [cytosol] + 11,14,15-THETA [cytosol] + 11,15-cyclo-8,12,14-trihydroxy-(5Z,9E)-eicosadienoic acid [cytosol] + 11beta-hydroxyandrost-4-ene-3,17-dione [cytosol] + 11beta-hydroxyandrost-4-ene-3,17-dione [mitochondria] + 11beta-hydroxyandrost-4-ene-3,17-dione [endoplasmic reticulum] + 11-dehydro-thromboxane B2 [cytosol] + 11-HETE [cytosol] + 11-HpODE [cytosol] + 11-trans-LTE4 [cytosol] + 12(R)-HPETE [cytosol] + 12(S)-HHT [cytosol] + 12,20-diHETE [cytosol] + 12,20-diHETE [endoplasmic reticulum] + 12,20-dioxo-LTB4 [cytosol] + 12-epi-LTB4 [cytosol] + 12-hetre [cytosol] + 12-hydroperoxyeicosatetraenoate-glyceryl-ester [cytosol] + 12-hydroxy-13-O-D-glucuronoside-octadec-(9Z)-enoate [cytosol] + 12-hydroxy-13-O-D-glucuronoside-octadec-(9Z)-enoate [endoplasmic reticulum] + 12-hydroxy-arachidonate [endoplasmic reticulum] + 12-O-D-glucuronoside-13-hydroxyoctadec-(9Z)-enoate [cytosol] + 12-O-D-glucuronoside-13-hydroxyoctadec-(9Z)-enoate [endoplasmic reticulum] + 12-oxo-10,11-dihydro-20-COOH-LTB4 [cytosol] + 12-oxo-10,11-dihydro-20-COOH-LTB4 [endoplasmic reticulum] + 12-oxo-c-LTB3 [endoplasmic reticulum] + 12-oxoETE [cytosol] + 13(S)-HODE [cytosol] + 13,14-dihydro-15-keto-PGD2 [cytosol] + 13,14-dihydro-lipoxin A4 [cytosol] + 13-cis-retinoyl-beta-D-glucuronide [endoplasmic reticulum] + 13-HETE [cytosol] + 14,15-DHET [cytosol] + 14,15-EET [endoplasmic reticulum] + 15(S)-HEPE [cytosol] + 15(S)-HETrE [cytosol] + 15-deoxy-delta-12,14-PGD2 [cytosol] + 15-deoxy-delta-12,14-PGJ2 [cytosol] + 15-deoxy-PGD2 [cytosol] + 15-epi-lipoxin A4 [cytosol] + 15-epi-lipoxin A4 [peroxisome] + 15-epi-lipoxin A4 [endoplasmic reticulum] + 15-epi-lipoxin A5 [cytosol] + 15-epi-lipoxin A5 [peroxisome] + 15-epi-lipoxin A5 [endoplasmic reticulum] + 15-epi-lipoxin B4 [cytosol] + 15-epi-lipoxin B4 [peroxisome] + 15-epi-lipoxin B4 [endoplasmic reticulum] + 15-epi-lipoxin B5 [cytosol] + 15-epi-lipoxin B5 [peroxisome] + 15-epi-lipoxin B5 [endoplasmic reticulum] + 15-keto-prostaglandin F2alpha [cytosol] + 15-oxo-prostaglandin E2-glyceryl ester [cytosol] + 16(R)-HETE [cytosol] + 16,18-oxo-18-CoA-dinor-LTE4 [peroxisome] + 17-HETE [cytosol] + 18-COOH-LTB4 [mitochondria] + 18-COOH-LTE4 [peroxisome] + 18-HETE [cytosol] + 18-hydroxy-arachidonate [endoplasmic reticulum] + 19(S)-HETE [cytosol] + 20-hydroxy-5S-HETE [cytosol] + 20-hydroxy-LTB5 [cytosol] + 20-hydroxy-LTB5 [endoplasmic reticulum] + 20-OH-hepoxilin A3 [cytosol] + 20-OH-hepoxilin A3 [endoplasmic reticulum] + 20-trihydroxy-LTB4 [cytosol] + 3(S),10(R)-OH-octadeca-6-trans-4,12-cis-trienoate [mitochondria] + 3(S),10(R)-OH-octadeca-6-trans-4,12-cis-trienoate [peroxisome] + 5(S),6(S)-epoxy-15(R)-HEPE [nucleus] + 5(S)-HEPE [peroxisome] + 5(S)-HpEPE [nucleus] + 5,12,18R-TriHEPE [cytosol] + 5,12,20-TriHETE [cytosol] + 5,12-dihydroxy-(6E)-LTB5 [cytosol] + 5,15-DiHETE [cytosol] + 5,6-DHET [cytosol] + 5,6-EET [endoplasmic reticulum] + 5,6-epoxy-(8Z)-tetradecenoic acid [cytosol] + 5-oxo-12(R)-hydroxy-eicosa-(8E,10E,14Z)-trienoyl-CoA [cytosol] + 5-oxo-12(R)-hydroxy-eicosa-(8E,10E,14Z)-trienoyl-CoA [endoplasmic reticulum] + 5-oxo-12(S)-hydroxy-eicosa-(8E,10E,14Z)-trienoyl-CoA [cytosol] + 5-oxo-12(S)-hydroxy-eicosa-(8E,10E,14Z)-trienoyl-CoA [endoplasmic reticulum] + 6,7-dihydro-12-epi-LTB4 [cytosol] + 6,7-dihydro-12-epi-LTB4 [mitochondria] + 6,7-dihydro-12-epi-LTB4 [peroxisome] + 6,7-dihydro-LTB4 [cytosol] + 6,7-dihydro-LTB4 [mitochondria] + 6,7-dihydro-LTB4 [peroxisome] + 6,7-dihydro-LTB4 [endoplasmic reticulum] + 6-oxo-prostaglandin E1 [cytosol] + 6-oxo-prostaglandin F1alpha [endoplasmic reticulum] + 6-trans-12-epi-LTB4 [cytosol] + 6-trans-12-epi-LTB4 [mitochondria] + 6-trans-12-epi-LTB4 [peroxisome] + 6-trans-LTB4 [cytosol] + 6-trans-LTB4 [mitochondria] + 6-trans-LTB4 [peroxisome] + 7-HETE [cytosol] + 8(S)-HETE [cytosol] + 8,9-DHET [cytosol] + 8,9-EET [endoplasmic reticulum] + 8,9-epoxy-(5Z)-tetradecenoic acid [cytosol] + 8-HETE [cytosol] + 9-HETE [cytosol] + hepoxilin A3-c [cytosol] + hepoxilin A3-c [peroxisome] + leukotriene D5 [cytosol] + lipoxin A4 [nucleus] + lipoxin A4 [peroxisome] + lipoxin A4 [endoplasmic reticulum] + lipoxin B4 [peroxisome] + lipoxin B4 [endoplasmic reticulum] + malonic-dialdehyde [cytosol] + N-acetyl-LTE4 [cytosol] + N-acetyl-LTE4 [nucleus] + omega-carboxy-trinor-LTB4 [mitochondria] + omega-carboxy-trinor-LTB4 [peroxisome] + prostaglandin E2 [endoplasmic reticulum] + prostaglandin E3 [nucleus] + prostaglandin H1 [endoplasmic reticulum] + prostaglandin J2 [endoplasmic reticulum] + prostaglandin-PGB2-glyceryl ester [cytosol] + prostaglandin-PGE2-1-glyceryl ester [cytosol] + prostaglandin-PGE2-3-glyceryl ester [cytosol] + S-(11-hydroxy-9-deoxy-delta12-PGD2)-glutathione [cytosol] + S-(11-OH-9-deoxy-delta9,12-PGD2)-glutathione [cytosol] + S-(PGA1)-glutathione [cytosol] + S-(PGA2)-glutathione [cytosol] + S-(PGJ2)-glutathione [cytosol] + trioxilin A3 [cytosol] + trioxilin A3 [peroxisome] + trioxilin A3 [endoplasmic reticulum] + trioxilin B3 [cytosol] => arachidonate derivatives [extracellular] | several | - | - | -
MAR00037 | 16alpha-hydroxyestrone [cytosol] + 16alpha-hydroxyestrone [endoplasmic reticulum] + 19-hydroxytestosterone [endoplasmic reticulum] + 21-hydroxyallopregnanolone [cytosol] + 27alpha-hydroxy-7-dehydrocholesterol [cytosol] + 2-hydroxy-17beta-estradiol-1-S-glutathione [cytosol] + 2-hydroxy-17beta-estradiol-1-S-glutathione [mitochondria] + 2-hydroxy-17beta-estradiol-1-S-glutathione [peroxisome] + 2-hydroxy-17beta-estradiol-1-S-glutathione [endoplasmic reticulum] + 2-hydroxy-17beta-estradiol-4-S-glutathione [cytosol] + 2-hydroxy-17beta-estradiol-4-S-glutathione [mitochondria] + 2-hydroxy-17beta-estradiol-4-S-glutathione [peroxisome] + 2-hydroxy-17beta-estradiol-4-S-glutathione [endoplasmic reticulum] + 2-hydroxy-3-methoxy-17beta-estradiol [cytosol] + 2-hydroxy-3-methoxyestrone [cytosol] + 2-hydroxyestradiol-17beta [lysosome] + 2-hydroxyestradiol-17beta [endoplasmic reticulum] + 2-hydroxyestrone-1-S-glutathione [cytosol] + 2-hydroxyestrone-1-S-glutathione [mitochondria] + 2-hydroxyestrone-1-S-glutathione [peroxisome] + 2-hydroxyestrone-1-S-glutathione [endoplasmic reticulum] + 2-hydroxyestrone-4-S-glutathione [cytosol] + 2-hydroxyestrone-4-S-glutathione [mitochondria] + 2-hydroxyestrone-4-S-glutathione [peroxisome] + 2-hydroxyestrone-4-S-glutathione [endoplasmic reticulum] + 2-methoxyestradiol-17beta [cytosol] + 2-methoxyestrone [cytosol] + 2-methoxyestrone [endoplasmic reticulum] + 3alpha,7alpha,12alpha,25-tetrahydroxy-5beta-cholestane-24-one [endoplasmic reticulum] + 3alpha-hydroxy-5alpha-pregnan-20-one [cytosol] + 3-monoiodo-L-thyronine [endoplasmic reticulum] + 3-O-methyldopa [cytosol] + 4-(2-amino-3-hydroxyphenyl)-4-oxobutanoic acid-O-glucoside [cytosol] + 4-(methylnitrosamino)-1-(1-oxido-3-pyridinyl)-1-butanone [cytosol] + 4,6,7-trihydroxy-1,2,3,4-tetrahydroisoquinoline [cytosol] + 4,6-dihydroxyquinoline [cytosol] + 4,8-dihydroxyquinoline [cytosol] + 4-hydroxy-17beta-estradiol-2-S-glutathione [cytosol] + 4-hydroxy-17beta-estradiol-2-S-glutathione [mitochondria] + 4-hydroxy-17beta-estradiol-2-S-glutathione [peroxisome] + 4-hydroxy-17beta-estradiol-2-S-glutathione [endoplasmic reticulum] + 4-hydroxy-2-nonenal [cytosol] + 4-hydroxyestrone-2-S-glutathione [cytosol] + 4-hydroxyestrone-2-S-glutathione [mitochondria] + 4-hydroxyestrone-2-S-glutathione [peroxisome] + 4-hydroxyestrone-2-S-glutathione [endoplasmic reticulum] + 4-methoxy-17beta-estradiol [cytosol] + 4-methoxyestrone [cytosol] + estrone-2,3-semiquinone [endoplasmic reticulum] + estrone-3,4-semiquinone [endoplasmic reticulum] + methaneselenol [cytosol] => steroids [extracellular] | several | - | - | - Closed in the default model.
Protein pool for biomass reaction | 0.0721 glycyl-tRNA(gly) + 0.0801 L-alanyl-tRNA(ala) + 0.0512 L-arginyl-tRNA(arg) + 0.0375 L-asparaginyl-tRNA(asn) + 0.0556 L-aspartyl-tRNA(asp) + 0.0183 L-cysteinyl-tRNA(cys) + 0.0428 L-glutaminyl-tRNA(gln) + 0.0783 L-glutamyl-tRNA(glu) + 0.0228 L-histidyl-tRNA(his) + 0.0442 L-isoleucyl-tRNA(ile) + 0.0911 L-leucyl-tRNA(leu) + 0.0719 L-lysyl-tRNA(lys) + 0.0222 L-methionyl-tRNA(met) + 0.0368 L-phenylalanyl-tRNA(phe) + 0.051 L-prolyl-tRNA(pro) + 0.0661 L-seryl-tRNA(ser) + 0.0535 L-threonyl-tRNA(thr) + 0.0098 L-tryptophanyl-tRNA(trp) + 0.0281 L-tyrosyl-tRNA(tyr) + 0.0667 L-valyl-tRNA(val) => 0.0801 tRNA(ala) + 0.0512 tRNA(arg) + 0.0375 tRNA(asn) + 0.0556 tRNA(asp) + 0.0183 tRNA(cys) + 0.0428 tRNA(gln) + 0.0783 tRNA(glu) + 0.0721 tRNA(gly) + 0.0228 tRNA(his) + 0.0442 tRNA(ile) + 0.0911 tRNA(leu) + 0.0719 tRNA(lys) + 0.0222 tRNA(met) + 0.0368 tRNA(phe) + 0.051 tRNA(pro) + 0.0661 tRNA(ser) + 0.0535 tRNA(thr) + 0.0098 tRNA(trp) + 0.0281 tRNA(tyr) + 0.0667 tRNA(val) + protein pool biomass | cytosol | - | - | -
Generic human cell biomass reaction | 45 ATP [cytosol] + 0.0267 DNA [nucleus] + 45 H2O [cytosol] + 0.1124 RNA [cytosol] + 0.4062 glycogen [cytosol] + 0.0012 cofactor pool biomass [cytosol] + 5.3375 protein pool biomass [cytosol] + 0.2212 lipid pool biomass [cytosol] + 0.4835 metabolite pool biomass [cytosol] => 45 H+ [cytosol] + 45 Pi [cytosol] + biomass [cytosol] | several | - | - | -
Lipid pool for biomass reaction | 0.1155 cholesterol + 0.0115 cholesterol-ester pool + 0.0205 CL pool + 0.5029 PC-LD pool + 0.1905 PE-LD pool + 0.0692 PI pool + 0.019 PS-LD pool + 0.0613 SM pool + 0.0096 PG-CL pool => lipid pool biomass | cytosol | - | - | -
Small metabolite pool for biomass reaction | 0.0043 (S)-dihydroorotate + 0.0014 2,3-bisphospho-D-glycerate + 0.0022 3-phospho-D-glycerate + 0.0025 3-phosphoserine + 0.0002 acetyl-CoA + 0.0033 ADP + 0.0046 AKG + 0.0404 alanine + 0.0002 AMP + 0.0015 arginine + 0.0012 asparagine + 0.0865 aspartate + 0.0271 ATP + 0.0034 citrate + 0.0234 CoA + 0.0052 CTP + 0.0005 cysteine + 0.0001 dAMP + 0.0002 dCMP + 0.0094 DHAP + 0.0088 fructose-1,6-bisphosphate + 0.0006 fructose-6-phosphate + 0.0028 fumarate + 0.0008 GAP + 0.0002 GDP + 0.0039 glucose-6-phosphate + 0.3694 glutamate + 0.0998 glutamine + 0.0215 glycine + 0.0001 GMP + 0.0179 GSH + 0.0001 GSSG + 0.0039 GTP + 0.0024 histidine + 0.0002 isocitrate + 0.0102 isoleucine + 0.0102 leucine + 0.0029 lysine + 0.0081 malate + 0.0037 methionine + 0.0029 NAD+ + 0.0004 NADH + 0.0002 NADP+ + 0.0004 NADPH + 0.0049 phenylalanine + 0.0102 phenylpyruvate + 0.0071 proline + 0.034 pyruvate + 0.0002 ribose-5-phosphate + 0.0282 serine + 0.0388 threonine + 0.001 tryptophan + 0.0054 tyrosine + 0.0008 UDP + 0.0088 UDP-glucose + 0.0006 UDP-glucuronate + 0.052 UDP-N-acetylglucosamine + 0.0102 UTP + 0.0088 valine => metabolite pool biomass | cytosol | - | - | -
Cofactors and vitamins pool for biomass reaction | 0.0345 11-cis-retinol [cytosol] + 0.0172 18-hydroxy-all-trans-retinoate [cytosol] + 0.0172 18-hydroxy-all-trans-retinoate [endoplasmic reticulum] + 0.0172 24-oxo-1alpha,23,25-trihydroxyvitamin D3 [cytosol] + 0.0172 24-oxo-1alpha,23,25-trihydroxyvitamin D3 [mitochondria] + 0.0172 25-hydroxyvitamin D3-26,23-lactone [cytosol] + 0.0172 25-hydroxyvitamin D3-26,23-lactone [mitochondria] + 0.0345 3-carboxy-alpha-chromanol [cytosol] + 0.0172 4-hydroxyvitamin A1 [cytosol] + 0.0172 4-hydroxyvitamin A1 [endoplasmic reticulum] + 0.0172 4-OH-13-cis-retinal [cytosol] + 0.0172 4-OH-13-cis-retinal [endoplasmic reticulum] + 0.0172 4-OH-retinal [cytosol] + 0.0172 4-OH-retinal [endoplasmic reticulum] + 0.0345 4-oxo-13-cis-retinoate [endoplasmic reticulum] + 0.0172 4-oxo-9-cis-retinal [cytosol] + 0.0172 4-oxo-9-cis-retinal [endoplasmic reticulum] + 0.0172 4-oxo-9-cis-retinoyl-beta-glucuronide [cytosol] + 0.0172 4-oxo-9-cis-retinoyl-beta-glucuronide [endoplasmic reticulum] + 0.0172 4-oxo-all-trans-retinoate [cytosol] + 0.0172 4-oxo-all-trans-retinoate [endoplasmic reticulum] + 0.0345 4-oxoretinol [cytosol] + 0.0345 5,8-epoxy-13-cis-retinoate [cytosol] + 0.0345 9-cis-retinol [cytosol] + 0.0345 biotin [cytosol] + 0.0345 cobamide-coenzyme [mitochondria] + 0.0345 FADH2 [cytosol] + 0.0345 gamma-CEHC-glucuronide [cytosol] + 0.0345 heme [mitochondria] + 0.0345 L-carnitine [cytosol] + 0.0345 lipoic acid [cytosol] + 0.0345 N-retinylidene-N-retinylethanolamine [cytosol] + 0.0345 pyridoxal-phosphate [cytosol] + 0.0345 riboflavin [cytosol] + 0.0345 tetrahydrobiopterin [cytosol] + 0.0345 THF [cytosol] + 0.0345 thiamin-PP [cytosol] + 0.0345 ubiquinol [mitochondria] => cofactor pool biomass [cytosol] | several | - | - | -

Subsystem: Artificial reactions